De Novo Triacylglycerol Biosynthesis TG(18:1(11Z)/22:1(13Z)/18:1(9Z)) (SMP0021886, PW022761)

Organism: Homo sapiens
Category: Metabolite Pathway / Metabolic

Summary:
A triglyceride (TG, triacylglycerol, TAG, or triacylglyceride) is an ester derived from glycerol and three fatty acids. Triglycerides are the main constituents of body fat in humans and other animals, as well as vegetable fat. They are also present in the blood to enable the bidirectional transference of adipose fat and blood glucose from the liver, and are a major component of human skin oils. (Wikipedia) De novo biosynthesis of triglycerides is also known as the phosphatidic acid pathway, and it is mainly associated with the liver and adipose tissue. All membrane-localized enzymes are coloured dark green in the image. First, dihydroxyacetone phosphate (or glycerone phosphate) from glycolysis is used by the cytosolic enzyme glycerol-3-phosphate dehydrogenase [NAD(+)] to synthesize sn-glycerol 3-phosphate. Second, the mitochondrial outer membrane enzyme glycerol-3-phosphate acyltransferase esterifies an acyl-group to the sn-1 position of sn-glycerol 3-phosphate to form 1-acyl-sn-glycerol 3-phosphate (lysophosphatidic acid or LPA). The next three steps are localized to the endoplasmic reticulum membrane. The enzyme 1-acyl-sn-glycerol-3-phosphate acyltransferase converts LPA into phosphatidic acid (1,2-diacyl-sn-glycerol 3-phosphate) by esterifying an acyl-group to the sn-2 position of the glycerol backbone. Next, magnesium-dependent phosphatidate phosphatase catalyzes the conversion of phosphatidic acid into diacylglycerol. Last, the enzyme diacylglycerol O-acyltransferase synthesizes triacylglycerol from diacylglycerol and a fatty acyl-CoA.

Reactions and transport:
1. NADH + Dihydroxyacetone phosphate + Hydrogen Ion => NAD + Glycerol 3-phosphate; catalysed by Glycerol-3-phosphate dehydrogenase [NAD(+)], cytoplasmic (GPD1)
2. Glycerol 3-phosphate + cis-Vaccenoyl-CoA => Coenzyme A + LPA(18:1(11Z)/0:0); catalysed by Glycerol-3-phosphate acyltransferase 1, mitochondrial (GPAM)
3. LPA(18:1(11Z)/0:0) + Erucoyl-CoA => Coenzyme A + PA(18:1(11Z)/22:1(13Z)); catalysed by 1-acyl-sn-glycerol-3-phosphate acyltransferase alpha (AGPAT1)
4. Water + PA(18:1(11Z)/22:1(13Z)) => DG(18:1(11Z)/22:1(13Z)/0:0) + Phosphate; catalysed by Phosphatidate phosphatase LPIN1 (LPIN1)
5. DG(18:1(11Z)/22:1(13Z)/0:0) + Oleoyl-CoA => Coenzyme A + TG(18:1(11Z)/22:1(13Z)/18:1(9Z)); catalysed by Diacylglycerol O-acyltransferase 1 (DGAT1)

Linked pathways:
Glycolysis via Dihydroxyacetone phosphate

Proteins:
Glycerol-3-phosphate acyltransferase 1, mitochondrial (GPAM, Q9HCL2); Glycerol-3-phosphate dehydrogenase [NAD(+)], cytoplasmic (GPD1, P21695); 1-acyl-sn-glycerol-3-phosphate acyltransferase alpha (AGPAT1, Q99943); Diacylglycerol O-acyltransferase 1 (DGAT1, O75907); Phosphatidate phosphatase LPIN1 (LPIN1, Q14693)

Metabolites:
Coenzyme A; DG(18:1(11Z)/22:1(13Z)/0:0); Dihydroxyacetone phosphate; Erucoyl-CoA; Glycerol 3-phosphate; Hydrogen Ion; LPA(18:1(11Z)/0:0); NAD; NADH; Oleoyl-CoA; PA(18:1(11Z)/22:1(13Z)); Phosphate; TG(18:1(11Z)/22:1(13Z)/18:1(9Z)); Water; cis-Vaccenoyl-CoA

References:
PMID 18238778, PMID 21873652, PMID 16214399, PMID 8944226, PMID 24549054, PMID 7772607, PMID 14702039, PMID 17974005